palmitate biosynthesis I (type I fatty acid synthase) in an organism or community that the file does not name
Subsystem of L_lactis_310 (DriesClose/Validation-PaRMMoSaHN), a genome-scale metabolic model of an organism or community that the file does not name. It holds 40 reactions and 10 genes.

- H+ + NADH + But-2-enoyl-[acyl-carrier protein] → NAD + Butyryl-ACP in the cytosol. Butyryl-[acyl-carrier protein]:malonyl-CoA C-acyltransferase(decarboxylating, oxoacyl- and enoyl-reducing) (EC 1.3.1.9), encoded by MAHDIM_03195 or MAHDIM_04390.
- H+ + Butyryl-ACP + Malonyl-acyl-carrierprotein- → CO2 + 3-Oxohexanoyl-[acp] + ACP in the cytosol. butyryl-[acyl-carrier protein]:malonyl-[acyl-carrier-protein] C-acyltransferase (decarboxylating) (EC 2.3.1.180), encoded by MAHDIM_04390 or MAHDIM_04605 or MAHDIM_04625.
- NADP + D-3-Hydroxyhexanoyl-[acp] ⇌ H+ + NADPH + 3-Oxohexanoyl-[acp] in the cytosol. (3R)-3-Hydroxyhexanoyl-[acyl-carrier-protein]:NADP+ oxidoreductase (EC 2.3.1.86), encoded by MAHDIM_04390.
- Acetyl-CoA + ACP ⇌ CoA + Acetyl-ACP in the cytosol. acetyl-CoA:[acyl-carrier-protein] S-acetyltransferase (EC 2.3.1.180), encoded by MAHDIM_04390 or MAHDIM_04605.
- H+ + Malonyl-acyl-carrierprotein- + Acetyl-ACP → CO2 + Acetoacetyl-ACP + ACP in the cytosol. Acyl-[acyl-carrier-protein]:malonyl-[acyl-carrier-protein] C-acyltransferase (decarboxylating) (EC 2.3.1.180), encoded by MAHDIM_04390 or MAHDIM_04605 or MAHDIM_04625.
- NADP + (R)-3-Hydroxybutanoyl-[acyl-carrier protein] ⇌ H+ + NADPH + Acetoacetyl-ACP in the cytosol. (3R)-3-Hydroxybutanoyl-[acyl-carrier protein]:NADP+ oxidoreductase (EC 2.3.1.86), encoded by MAHDIM_04390.
- Malonyl-CoA + ACP → CoA + Malonyl-acyl-carrierprotein- in the cytosol. Malonyl-CoA:[acyl-carrier-protein] S-malonyltransferase (EC 2.3.1.86), encoded by MAHDIM_04390 or MAHDIM_04615.
- H+ + Octanoyl-ACP + Malonyl-acyl-carrierprotein- → CO2 + 3-oxodecanoyl-acp + ACP in the cytosol. Octanoyl-[acyl-carrier protein]:malonyl-[acyl-carrier-protein] C-acyltransferase (decarboxylating) (EC 2.3.1.180), encoded by MAHDIM_04390 or MAHDIM_04605 or MAHDIM_04625.
- H+ + NADPH + 3-oxodecanoyl-acp → NADP + (R)-3-Hydroxydecanoyl-[acyl-carrier protein] in the cytosol. (3R)-3-Hydroxydecanoyl-[acyl-carrier-protein]:NADP+ oxidoreductase (EC 2.3.1.86), encoded by MAHDIM_04390.
- (R)-3-Hydroxydecanoyl-[acyl-carrier protein] ⇌ H2O + (2E)-Decenoyl-[acp] in the cytosol. (3R)-3-Hydroxybutanoyl-[acyl-carrier-protein] hydro-lyase (EC 4.2.1.59, 4.2.1.58, 4.2.1.60, 4.2.1.61), encoded by MAHDIM_03190 or MAHDIM_04390 or MAHDIM_04635.
- H+ + NADH + (2E)-Decenoyl-[acp] → NAD + Decanoyl-ACP in the cytosol. Decanoyl-[acyl-carrier protein]:malonyl-CoA C-acyltransferase(decarboxylating, oxoacyl- and enoyl-reducing) (EC 1.3.1.9), encoded by MAHDIM_03195 or MAHDIM_04390.
- H+ + Decanoyl-ACP + Malonyl-acyl-carrierprotein- → CO2 + 3-oxododecanoyl-acp + ACP in the cytosol. Decanoyl-[acyl-carrier protein]:malonyl-[acyl-carrier-protein] C-acyltransferase (decarboxylating) (EC 2.3.1.180), encoded by MAHDIM_04390 or MAHDIM_04605 or MAHDIM_04625.
- NADP + D-3-Hydroxydodecanoyl-[acp] ⇌ H+ + NADPH + 3-oxododecanoyl-acp in the cytosol. (3R)-3-Hydroxydodecanoyl-[acyl-carrier-protein]:NADP+ oxidoreductase (EC 2.3.1.86), encoded by MAHDIM_04390.
- H2O + Decanoyl-ACP → H+ + ACP + Decanoate in the cytosol. fatty-acyl-ACP hydrolase (EC 3.1.2.14), no gene assigned.
- H+ + NADPH + (2E)-Decenoyl-[acp] → NADP + Decanoyl-ACP in the cytosol. Decanoyl-[acyl-carrier protein]:malonyl-CoA C-acyltransferase(decarboxylating, oxoacyl- and enoyl-reducing and thioester-hydrolysing) (EC 1.3.1.39, 1.3.1.10), encoded by MAHDIM_03195 or MAHDIM_04390.
- H+ + Myristoyl-ACP + Malonyl-acyl-carrierprotein- → CO2 + 3-oxohexadecanoyl-acp + ACP in the cytosol. Tetradecanoyl-[acyl-carrier protein]:malonyl-[acyl-carrier-protein] C-acyltransferase (decarboxylating) (EC 2.3.1.180), encoded by MAHDIM_04390 or MAHDIM_04605 or MAHDIM_04625.
- NADP + R-3-hydroxypalmitoyl-acyl-carrierprotein- ⇌ H+ + NADPH + 3-oxohexadecanoyl-acp in the cytosol. (3R)-3-Hydroxypalmitoyl-[acyl-carrier-protein]:NADP+ oxidoreductase (EC 2.3.1.86), encoded by MAHDIM_04390.
- H+ + Dodecanoyl-ACP + Malonyl-acyl-carrierprotein- → CO2 + 3-oxotetradecanoyl-acp + ACP in the cytosol. dodecanoyl-[acyl-carrier-protein]:malonyl-[acyl-carrier-protein] C-acyltransferase (decarboxylating) (EC 2.3.1.180), encoded by MAHDIM_04390 or MAHDIM_04605 or MAHDIM_04625.
- NADP + HMA ⇌ H+ + NADPH + 3-oxotetradecanoyl-acp in the cytosol. (3R)-3-Hydroxytetradecanoyl-[acyl-carrier-protein]:NADP+ oxidoreductase (EC 2.3.1.86), encoded by MAHDIM_04390.
- H+ + Hexanoyl-ACP + Malonyl-acyl-carrierprotein- → CO2 + 3-oxooctanoyl-acp + ACP in the cytosol. hexanoyl-[acyl-carrier protein]:malonyl-[acyl-carrier-protein] C-acyltransferase (decarboxylating) (EC 2.3.1.180), encoded by MAHDIM_04390 or MAHDIM_04605 or MAHDIM_04625.
- NADP + (R)-3-Hydroxyoctanoyl-[acyl-carrier protein] ⇌ H+ + NADPH + 3-oxooctanoyl-acp in the cytosol. (3R)-3-Hydroxyoctanoyl-[acyl-carrier-protein]:NADP+ oxidoreductase (EC 2.3.1.86), encoded by MAHDIM_04390.
- H+ + NADH + (2E)-Dodecenoyl-[acp] → NAD + Dodecanoyl-ACP in the cytosol. Dodecanoyl-[acyl-carrier protein]:malonyl-CoA C-acyltransferase(decarboxylating, oxoacyl- and enoyl-reducing) (EC 1.3.1.9), encoded by MAHDIM_03195 or MAHDIM_04390.
- H2O + Dodecanoyl-ACP → H+ + ACP + ddca in the cytosol. Dodecanoyl-[acyl-carrier-protein] hydrolase (EC 3.1.2.21), encoded by MAHDIM_00285 or MAHDIM_04885 or MAHDIM_05000.
- D-3-Hydroxyhexanoyl-[acp] ⇌ H2O + (2E)-Hexenoyl-[acp] in the cytosol. (3R)-3-Hydroxybutanoyl-[acyl-carrier-protein] hydro-lyase (EC 4.2.1.59, 4.2.1.58, 4.2.1.60, 4.2.1.61), encoded by MAHDIM_03190 or MAHDIM_04390 or MAHDIM_04635.
- H+ + NADH + (2E)-Hexenoyl-[acp] → NAD + Hexanoyl-ACP in the cytosol. Hexanoyl-[acyl-carrier protein]:malonyl-CoA C-acyltransferase(decarboxylating, oxoacyl- and enoyl-reducing) (EC 1.3.1.9), encoded by MAHDIM_03195 or MAHDIM_04390.
- H+ + NADPH + (2E)-Hexenoyl-[acp] → NADP + Hexanoyl-ACP in the cytosol. Hexanoyl-[acyl-carrier protein]:oxoacyl- and enoyl-reducing and thioester-hydrolysing) (EC 1.3.1.10, 1.3.1.104, 1.3.1.39), encoded by MAHDIM_03195 or MAHDIM_04390.
- R-3-hydroxypalmitoyl-acyl-carrierprotein- ⇌ H2O + (2E)-Hexadecenoyl-[acp] in the cytosol. (3R)-3-Hydroxypalmitoyl-[acyl-carrier-protein] hydro-lyase (EC 4.2.1.59, 4.2.1.58, 4.2.1.60, 4.2.1.61), encoded by MAHDIM_03190 or MAHDIM_04390 or MAHDIM_04635.
- H+ + NADH + (2E)-Hexadecenoyl-[acp] → NAD + hexadecanoyl-acp in the cytosol. Hexadecanoyl-[acyl-carrier protein]:malonyl-CoA C-acyltransferase(decarboxylating, oxoacyl- and enoyl-reducing) (EC 1.3.1.9), encoded by MAHDIM_03195 or MAHDIM_04390.
- H+ + NADPH + (2E)-Hexadecenoyl-[acp] → NADP + hexadecanoyl-acp in the cytosol. Hexadecanoyl-[acyl-carrier protein:malonyl-CoA C-acyltransferase(decarboxylating, oxoacyl- and enoyl-reducing and thioester-hydrolysing) (EC 1.3.1.39, 1.3.1.10), encoded by MAHDIM_03195 or MAHDIM_04390.
- (R)-3-Hydroxyoctanoyl-[acyl-carrier protein] → H2O + (2E)-Octenoyl-[acp] in the cytosol. (3R)-3-Hydroxybutanoyl-[acyl-carrier-protein] hydro-lyase (EC 4.2.1.59, 4.2.1.58, 4.2.1.60, 4.2.1.61), encoded by MAHDIM_03190 or MAHDIM_04390 or MAHDIM_04635.
- H+ + NADH + (2E)-Octenoyl-[acp] → NAD + Octanoyl-ACP in the cytosol. Octanoyl-[acyl-carrier protein]:malonyl-CoA C-acyltransferase(decarboxylating, oxoacyl- and enoyl-reducing) (EC 1.3.1.9), encoded by MAHDIM_03195 or MAHDIM_04390.
- H2O + Octanoyl-ACP → H+ + ACP + octanoate in the cytosol. fatty-acyl-ACP hydrolase (EC 3.1.2.14), no gene assigned.
- H+ + NADPH + (2E)-Octenoyl-[acp] → NADP + Octanoyl-ACP in the cytosol. Octanoyl-[acyl-carrier protein]:malonyl-CoA C-acyltransferase(decarboxylating, oxoacyl- and enoyl-reducing and thioester-hydrolysing) (EC 1.3.1.10, 1.3.1.104, 1.3.1.39), encoded by MAHDIM_03195 or MAHDIM_04390.
- HMA ⇌ H2O + (2E)-Tetradecenoyl-[acp] in the cytosol. (3R)-3-Hydroxypalmitoyl-[acyl-carrier-protein] hydro-lyase (EC 4.2.1.59, 4.2.1.58, 4.2.1.60, 4.2.1.61), encoded by MAHDIM_03190 or MAHDIM_04390 or MAHDIM_04635.
- H+ + NADH + (2E)-Tetradecenoyl-[acp] → NAD + Myristoyl-ACP in the cytosol. Tetradecanoyl-[acyl-carrier protein]:malonyl-CoA C-acyltransferase(decarboxylating, oxoacyl- and enoyl-reducing) (EC 1.3.1.9), encoded by MAHDIM_03195 or MAHDIM_04390.
- H2O + Myristoyl-ACP → H+ + ACP + Myristic acid in the cytosol. fatty-acyl-ACP hydrolase (EC 3.1.2.14), no gene assigned.
- H+ + NADPH + (2E)-Tetradecenoyl-[acp] → NADP + Myristoyl-ACP in the cytosol. Tetradecanoyl-[acyl-carrier protein]:malonyl-CoA C-acyltransferase(decarboxylating, oxoacyl- and enoyl-reducing and thioester-hydrolysing) (EC 1.3.1.39, 1.3.1.10), encoded by MAHDIM_03195 or MAHDIM_04390.
- H+ + NADPH + (2E)-Dodecenoyl-[acp] → NADP + Dodecanoyl-ACP in the cytosol. Dodecanoyl-[acyl-carrier protein]: malonyl-CoA C-acyltransferase(decarboxylating, oxoacyl- and enoyl-reducing and thioester-hydrolysing) (EC 1.3.1.10, 1.3.1.104, 1.3.1.39), encoded by MAHDIM_03195 or MAHDIM_04390.
- H2O + Octadecanoyl-ACP → H+ + ACP + ocdca in the cytosol. fatty-acyl-ACP hydrolase (EC 3.1.2.14), no gene assigned.
- H2O + Stearoyl-[acyl-carrier protein] → H+ + ACP + ocdca in the cytosol. RXN-9548 (EC 3.1.2.14), no gene assigned.

Genes: MAHDIM_03195, MAHDIM_04390, MAHDIM_03190, MAHDIM_04635, MAHDIM_04605, MAHDIM_04625, MAHDIM_04615, MAHDIM_00285, MAHDIM_04885, MAHDIM_05000